OtherAsp_10_50_loc (panAsp-GEM): Tropane, piperidine and pyridine alkaloid biosynthesis
Organism: Aspergillus
8 reactions and 5 genes.

1. L-Phenylalanine:2-oxoglutarate aminotransferase, EC 2.6.1.1, 2.6.1.5, 2.6.1.9, 2.6.1.57
   2-Oxoglutarate + L-Phenylalanine <-> L-Glutamate + Phenylpyruvate  (cytoplasm)
   Genes: cluster_10848
   Note: Included by getKEGGModelForOrganism (using HMMs)

2. L-Phenylalanine:2-oxoglutarate aminotransferase, EC 2.6.1.1, 2.6.1.5, 2.6.1.9, 2.6.1.57
   2-Oxoglutarate + L-Phenylalanine <-> L-Glutamate + Phenylpyruvate  (cytoplasm)
   Genes: cluster_7441
   Note: Included by getKEGGModelForOrganism (using HMMs)

3. L-Phenylalanine:2-oxoglutarate aminotransferase, EC 2.6.1.1, 2.6.1.5, 2.6.1.9, 2.6.1.57
   2-Oxoglutarate + L-Phenylalanine <-> L-Glutamate + Phenylpyruvate  (cytoplasm)
   Genes: cluster_9403
   Note: Included by getKEGGModelForOrganism (using HMMs)

4. Amine:oxygen oxidoreductase (deaminating) (copper-containing), EC 1.4.3.21
   Oxygen + H+ + N-Methylputrescine <-> Ammonia + Hydrogen peroxide + 1-Methylpyrrolinium  (cytoplasm)
   Genes: cluster_2768
   Note: Included by getKEGGModelForOrganism (using HMMs)

5. Amine:oxygen oxidoreductase (deaminating) (copper-containing), EC 1.4.3.21
   Oxygen + H+ + N-Methylputrescine <-> Ammonia + Hydrogen peroxide + 1-Methylpyrrolinium  (cytoplasm)
   Genes: cluster_3556
   Note: Included by getKEGGModelForOrganism (using HMMs)

6. diamine oxidase, EC 1.4.3.21
   H2O + Oxygen + Cadaverine <-> Ammonia + Hydrogen peroxide + 5-Aminopentanal  (cytoplasm)
   Genes: cluster_2768
   Note: Included by getKEGGModelForOrganism (using HMMs)

7. diamine oxidase, EC 1.4.3.21
   H2O + Oxygen + Cadaverine <-> Ammonia + Hydrogen peroxide + 5-Aminopentanal  (cytoplasm)
   Genes: cluster_3556
   Note: Included by getKEGGModelForOrganism (using HMMs)

8. (S)-2-amino-6-oxohexanoate hydro-lyase (spontaneous), EC 1.2.1.31, 1.4.1.18
   H2O + (S)-2,3,4,5-Tetrahydropyridine-2-carboxylate <-> L-2-Aminoadipate 6-semialdehyde  (cytoplasm)
   Note: Included by getKEGGModelForOrganism (using HMMs). Spontaneous reaction